One subsystem of Shewanella_baltica_S30_bc25_testmultiplegenomes (TheMEMOLab/SalmonMicrobialGenomeAtlas_SMGA), a genome-scale metabolic model of Shewanella baltica: 9 reactions and 8 genes.
The model file names no subsystems; reactions are grouped by the subsystem or pathway that their identifiers have in BiGG, VMH, KEGG or MetaCyc, so a group may be only a fragment of its pathway.

reaction | equation | compartment | EC | gene rule | PMID
5 6 7 8 tetrahydrofolate NADP plus oxidoreductase | NADP+ + 5,6,7,8-Tetrahydrofolate <=> H+ + NADPH + 7,8-Dihydrofolate | cytosol | 1.5.1.3 | Shewanella_baltica_S30_bc25__testmultiplegenomes.RAST.CDS.680 or Shewanella_baltica_S30_bc25__testmultiplegenomes.RAST.CDS.3522 | -
dihydrofolate NADP plus oxidoreductase | NADP+ + 7,8-Dihydrofolate <=> H+ + NADPH + Folate | cytosol | 1.5.1.3 | Shewanella_baltica_S30_bc25__testmultiplegenomes.RAST.CDS.680 or Shewanella_baltica_S30_bc25__testmultiplegenomes.RAST.CDS.3522 | -
Formate tetrahydrofolate ligase ADP forming | ATP + Formate + 5,6,7,8-Tetrahydrofolate => ADP + Phosphate + 10-Formyltetrahydrofolate | cytosol | 6.3.4.3 | Shewanella_baltica_S30_bc25__testmultiplegenomes.RAST.CDS.551 | -
5 10 Methenyltetrahydrofolate 5 hydrolase decyclizing | H2O + 5,10-Methenyltetrahydrofolate <=> H+ + 10-Formyltetrahydrofolate | cytosol | 3.5.4.9 | Shewanella_baltica_S30_bc25__testmultiplegenomes.RAST.CDS.2913 | -
5 methyltetrahydrofolate NADP plus oxidoreductase | NADP+ + 5-Methyltetrahydrofolate <=> H+ + NADPH + 5,10-Methylenetetrahydrofolate | cytosol | 1.5.1.20 | Shewanella_baltica_S30_bc25__testmultiplegenomes.RAST.CDS.4028 | -
5 10 methylenetetrahydrofolate NADP plus oxidoreductase | NADP+ + 5,10-Methylenetetrahydrofolate <=> NADPH + 5,10-Methenyltetrahydrofolate | cytosol | 1.5.1.5 | Shewanella_baltica_S30_bc25__testmultiplegenomes.RAST.CDS.2913 | -
S Aminomethyldihydrolipoylprotein 6S tetrahydrofolate aminomethyltransferase ammonia forming | H2O + 5,10-Methenyltetrahydrofolate <=> H+ + 5-Formyltetrahydrofolate | cytosol | 2.1.2.10 | Shewanella_baltica_S30_bc25__testmultiplegenomes.RAST.CDS.1162 | -
5 Formyltetrahydrofolate cyclo ligase ADP forming | ATP + 5-Formyltetrahydrofolate => ADP + Phosphate + 5,10-Methenyltetrahydrofolate | cytosol | 6.3.3.2 | Shewanella_baltica_S30_bc25__testmultiplegenomes.RAST.CDS.681 | -
R04326 | 2 H+ + 5,6,7,8-Tetrahydrofolate + N2-Formyl-N1-(5-phospho-D-ribosyl)glycinamide <=> H2O + 5,10-Methenyltetrahydrofolate + N1-(5-Phospho-D-ribosyl)glycinamide | cytosol | 2.1.2.2 | Shewanella_baltica_S30_bc25__testmultiplegenomes.RAST.CDS.2764 | -

Genes: Shewanella_baltica_S30_bc25__testmultiplegenomes.RAST.CDS.680, Shewanella_baltica_S30_bc25__testmultiplegenomes.RAST.CDS.3522, Shewanella_baltica_S30_bc25__testmultiplegenomes.RAST.CDS.551, Shewanella_baltica_S30_bc25__testmultiplegenomes.RAST.CDS.2913, Shewanella_baltica_S30_bc25__testmultiplegenomes.RAST.CDS.4028, Shewanella_baltica_S30_bc25__testmultiplegenomes.RAST.CDS.1162, Shewanella_baltica_S30_bc25__testmultiplegenomes.RAST.CDS.681, Shewanella_baltica_S30_bc25__testmultiplegenomes.RAST.CDS.2764

Subsystem: One carbon pool by folate